One subsystem of ecKmarx (ecModels, model), a genome-scale metabolic model of an organism that the file does not name: 57 reactions and 21 genes.

1. Pyruvate:carbon-dioxide ligase (ADP-forming) (No1)
   ATP + bicarbonate + pyruvate + 4.6296e-06 prot_W0T3B0 -> ADP + H+ + oxaloacetate + phosphate  (cytoplasm)
   Genes: PYC2 [KLMA_10253]

2. acetyl-CoA:oxaloacetate C-acetyltransferase (thioester-hydrolysing), EC 2.3.3.1, 2.3.3.3
   acetyl-CoA + H2O + oxaloacetate -> citrate + CoA + H+  (cytoplasm)
   Genes: CIT1 [KLMA_20105] or CIT3 [KLMA_70444]

3. (S)-malate:NAD+ oxidoreductase (reversible) (arm)
   H+ + NADH + oxaloacetate -> pmet_r_0037_REV  (cytoplasm)
   Genes: MDH1 [KLMA_60167] or MDH2 [KLMA_40391] or MDH3 [KLMA_40055]

4. (S)-malate:NAD+ oxidoreductase (reversible) (No1)
   3.2413e-08 prot_W0TEG9 + pmet_r_0037_REV -> (S)-malate + NAD  (cytoplasm)
   Genes: MDH1 [KLMA_60167]

5. (S)-malate:NAD+ oxidoreductase (arm)
   (S)-malate + NAD -> pmet_r_0037  (cytoplasm)
   Genes: MDH1 [KLMA_60167] or MDH2 [KLMA_40391] or MDH3 [KLMA_40055]

6. (S)-malate:NAD+ oxidoreductase (No1)
   pmet_r_0037 + 1.5432e-05 prot_W0TEG9 -> H+ + NADH + oxaloacetate  (cytoplasm)
   Genes: MDH1 [KLMA_60167]

7. (S)-malate:NAD+ oxidoreductase (No2)
   pmet_r_0037 + 1.5432e-05 prot_W0TAI6 -> H+ + NADH + oxaloacetate  (cytoplasm)
   Genes: MDH2 [KLMA_40391]

8. (S)-malate:NAD+ oxidoreductase (No3)
   pmet_r_0037 + 1.5432e-05 prot_W0TD84 -> H+ + NADH + oxaloacetate  (cytoplasm)
   Genes: MDH3 [KLMA_40055]

9. (S)-malate:NAD+ oxidoreductase (reversible) (No2)
   3.2413e-08 prot_W0TAI6 + pmet_r_0037_REV -> (S)-malate + NAD  (cytoplasm)
   Genes: MDH2 [KLMA_40391]

10. (S)-malate:NAD+ oxidoreductase (reversible) (No3)
   3.2413e-08 prot_W0TD84 + pmet_r_0037_REV -> (S)-malate + NAD  (cytoplasm)
   Genes: MDH3 [KLMA_40055]

11. Isocitrate:NADP+ oxidoreductase (arm)
   2 H+ + isocitrate + NADP(+) -> pmet_r_0049  (cytoplasm)
   Genes: IDP1 [KLMA_40470] or IDP2 [KLMA_30149]

12. Isocitrate:NADP+ oxidoreductase (No1)
   4.7646e-06 prot_W0TEG4 + pmet_r_0049 -> NADPH + oxalosuccinate  (cytoplasm)
   Genes: IDP1 [KLMA_40470]

13. oxalosuccinate carboxy-lyase (2-oxoglutarate-forming) (arm)
   oxalosuccinate -> pmet_r_0035  (cytoplasm)
   Genes: IDP1 [KLMA_40470] or IDP2 [KLMA_30149]

14. oxalosuccinate carboxy-lyase (2-oxoglutarate-forming) (No1)
   pmet_r_0035 + 3.858e-06 prot_W0TEG4 -> 2-oxoglutarate + CO2 + 2 H+  (cytoplasm)
   Genes: IDP1 [KLMA_40470]

15. oxalosuccinate carboxy-lyase (2-oxoglutarate-forming) (No2)
   pmet_r_0035 + 3.858e-06 prot_W0TBI1 -> 2-oxoglutarate + CO2 + 2 H+  (cytoplasm)
   Genes: IDP2 [KLMA_30149]

16. Isocitrate:NADP+ oxidoreductase (No2)
   4.7646e-06 prot_W0TBI1 + pmet_r_0049 -> NADPH + oxalosuccinate  (cytoplasm)
   Genes: IDP2 [KLMA_30149]

17. Succinate:ubiquinone oxidoreductase (No1)
   FADH2 [mitochondrion] + ubiquinone-6 [mitochondrion] + 4.6296e-06 prot_W0TA03 [cytoplasm] + 4.6296e-06 prot_W0TBF6 [cytoplasm] + 4.6296e-06 prot_W0TGF8 [cytoplasm] + 4.6296e-06 prot_W0TKL8 [cytoplasm] -> FAD [mitochondrion] + H+ [mitochondrion] + ubiquinol-6 [mitochondrion]
   Genes: SDH2 [KLMA_80408] and SDH1 [KLMA_20466] and SDH4 [KLMA_50550] and KLMA_30124

18. Succinate:ubiquinone oxidoreductase (reversible) (No1)
   FAD [mitochondrion] + H+ [mitochondrion] + ubiquinol-6 [mitochondrion] + 4.6296e-06 prot_W0TA03 [cytoplasm] + 4.6296e-06 prot_W0TBF6 [cytoplasm] + 4.6296e-06 prot_W0TGF8 [cytoplasm] + 4.6296e-06 prot_W0TKL8 [cytoplasm] -> FADH2 [mitochondrion] + ubiquinone-6 [mitochondrion]
   Genes: SDH2 [KLMA_80408] and SDH1 [KLMA_20466] and SDH4 [KLMA_50550] and KLMA_30124

19. acetyl-CoA:oxaloacetate C-acetyltransferase (thioester-hydrolysing), EC 2.3.3.1, 2.3.3.3
   acetyl-CoA + H2O + oxaloacetate -> citrate + CoA + H+  (mitochondrion)
   Genes: CIT1 [KLMA_20105] or CIT3 [KLMA_70444]

20. citrate hydro-lyase (cis-aconitate-forming) (arm)
   citrate -> pmet_r_0048  (mitochondrion)
   Genes: ACO2a [KLMA_10153] or ACO2b [KLMA_30312]

21. citrate hydro-lyase (cis-aconitate-forming) (No1)
   pmet_r_0048 [mitochondrion] + 5.2411e-05 prot_W0T2Z0 [cytoplasm] -> cis-aconitate [mitochondrion] + H2O [mitochondrion]
   Genes: ACO2a [KLMA_10153]

22. citrate hydro-lyase (cis-aconitate-forming) (reversible) (arm)
   cis-aconitate + H2O -> pmet_r_0048_REV  (mitochondrion)
   Genes: ACO2a [KLMA_10153] or ACO2b [KLMA_30312]

23. citrate hydro-lyase (cis-aconitate-forming) (reversible) (No1)
   8.4175e-05 prot_W0T2Z0 [cytoplasm] + pmet_r_0048_REV [mitochondrion] -> citrate [mitochondrion]
   Genes: ACO2a [KLMA_10153]

24. citrate hydro-lyase (cis-aconitate-forming) (reversible) (No2)
   8.4175e-05 prot_W0T7K6 [cytoplasm] + pmet_r_0048_REV [mitochondrion] -> citrate [mitochondrion]
   Genes: ACO2b [KLMA_30312]

25. isocitrate hydro-lyase (cis-aconitate-forming) (reversible) (arm)
   cis-aconitate + H2O -> pmet_r_0051_REV  (mitochondrion)
   Genes: ACO2a [KLMA_10153] or ACO2b [KLMA_30312]

26. isocitrate hydro-lyase (cis-aconitate-forming) (reversible) (No1)
   8.4175e-05 prot_W0T2Z0 [cytoplasm] + pmet_r_0051_REV [mitochondrion] -> isocitrate [mitochondrion]
   Genes: ACO2a [KLMA_10153]

27. Isocitrate:NAD+ oxidoreductase (decarboxylating), EC 1.1.1.41, 1.1.1.286
   isocitrate + NAD -> 2-oxoglutarate + CO2 + NADH  (mitochondrion)
   Genes: IDH1 [KLMA_80139] or IDH2 [KLMA_20575]

28. 2-oxoglutarate[m]+TDP[m]=>3-carboxy-1-hydroxypropyl-ThPP[m]+carbon dioxide[m], EC 1.2.4.2
   2-oxoglutarate + TDP -> 3-carboxy-1-hydroxypropyl-ThPP + CO2 + H+  (mitochondrion)
   Genes: KGD1 [KLMA_60541]

29. 3-carboxy-1-hydroxypropyl-ThPP[m]+enzyme N6-(lipoyl)lysine[m]=>[dihydrolipoyllysine-residue succinyltransferase] S-succinyldihydrolipoyllysine[m]+TDP[m], EC 1.2.4.2
   3-carboxy-1-hydroxypropyl-ThPP + enzyme N6-(lipoyl)lysine + 3 H+ -> [dihydrolipoyllysine-residue succinyltransferase] S-succinyldihydrolipoyllysine + TDP  (mitochondrion)
   Genes: KGD1 [KLMA_60541]

30. succinyl-CoA:enzyme N6-(dihydrolipoyl)lysine S-succinyltransferase, EC 2.3.1.61
   [dihydrolipoyllysine-residue succinyltransferase] S-succinyldihydrolipoyllysine + CoA -> enzyme N6-(dihydrolipoyl)lysine + H+ + succinyl-CoA  (mitochondrion)
   Genes: KGD2 [KLMA_50493]

31. Succinate:CoA ligase (IDP-forming) (reversible) (No1)
   IDP [mitochondrion] + phosphate [mitochondrion] + succinyl-CoA [mitochondrion] + 1.382e-06 prot_W0T4J0 [cytoplasm] + 1.382e-06 prot_W0T883 [cytoplasm] -> CoA [mitochondrion] + ITP [mitochondrion] + succinate [mitochondrion]
   Genes: LSC2 [KLMA_10336] and LSC1 [KLMA_20568]

32. Succinate:CoA ligase (ADP-forming) (No1)
   ATP [mitochondrion] + CoA [mitochondrion] + succinate [mitochondrion] + 3.9179e-06 prot_W0T4J0 [cytoplasm] + 3.9179e-06 prot_W0T883 [cytoplasm] -> ADP [mitochondrion] + phosphate [mitochondrion] + succinyl-CoA [mitochondrion]
   Genes: LSC2 [KLMA_10336] and LSC1 [KLMA_20568]

33. Succinate:CoA ligase (GDP-forming) (No1)
   CoA [mitochondrion] + GTP [mitochondrion] + succinate [mitochondrion] + 3.9179e-06 prot_W0T4J0 [cytoplasm] + 3.9179e-06 prot_W0T883 [cytoplasm] -> GDP [mitochondrion] + H+ [mitochondrion] + phosphate [mitochondrion] + succinyl-CoA [mitochondrion]
   Genes: LSC2 [KLMA_10336] and LSC1 [KLMA_20568]

34. Succinate:CoA ligase (IDP-forming) (No1)
   CoA [mitochondrion] + ITP [mitochondrion] + succinate [mitochondrion] + 3.9179e-06 prot_W0T4J0 [cytoplasm] + 3.9179e-06 prot_W0T883 [cytoplasm] -> IDP [mitochondrion] + phosphate [mitochondrion] + succinyl-CoA [mitochondrion]
   Genes: LSC2 [KLMA_10336] and LSC1 [KLMA_20568]

35. Succinate:ubiquinone oxidoreductase (No1)
   succinate [mitochondrion] + ubiquinone-6 [mitochondrion] + 1.6633e-06 prot_W0TA03 [cytoplasm] + 1.6633e-06 prot_W0TBF6 [cytoplasm] + 1.6633e-06 prot_W0TGF8 [cytoplasm] + 1.6633e-06 prot_W0TKL8 [cytoplasm] -> fumarate [mitochondrion] + ubiquinol-6 [mitochondrion]
   Genes: SDH2 [KLMA_80408] and SDH1 [KLMA_20466] and SDH4 [KLMA_50550] and KLMA_30124

36. (S)-malate hydro-lyase (fumarate-forming) (reversible), EC 4.2.1.2
   fumarate + H2O -> (S)-malate  (mitochondrion)
   Genes: FUM1 [KLMA_80028]

37. (S)-malate hydro-lyase (fumarate-forming), EC 4.2.1.2
   (S)-malate -> fumarate + H2O  (mitochondrion)
   Genes: FUM1 [KLMA_80028]

38. Succinate:ubiquinone oxidoreductase (reversible) (No1)
   fumarate [mitochondrion] + ubiquinol-6 [mitochondrion] + 3.4897e-06 prot_W0TA03 [cytoplasm] + 3.4897e-06 prot_W0TBF6 [cytoplasm] + 3.4897e-06 prot_W0TGF8 [cytoplasm] + 3.4897e-06 prot_W0TKL8 [cytoplasm] -> succinate [mitochondrion] + ubiquinone-6 [mitochondrion]
   Genes: SDH2 [KLMA_80408] and SDH1 [KLMA_20466] and SDH4 [KLMA_50550] and KLMA_30124

39. (S)-malate:NAD+ oxidoreductase (arm)
   (S)-malate + NAD -> pmet_r_0038  (mitochondrion)
   Genes: MDH1 [KLMA_60167] or MDH2 [KLMA_40391] or MDH3 [KLMA_40055]

40. (S)-malate:NAD+ oxidoreductase (No1)
   1.5432e-05 prot_W0TEG9 [cytoplasm] + pmet_r_0038 [mitochondrion] -> H+ [mitochondrion] + NADH [mitochondrion] + oxaloacetate [mitochondrion]
   Genes: MDH1 [KLMA_60167]

41. (S)-malate:NAD+ oxidoreductase (reversible) (arm)
   H+ + NADH + oxaloacetate -> pmet_r_0038_REV  (mitochondrion)
   Genes: MDH1 [KLMA_60167] or MDH2 [KLMA_40391] or MDH3 [KLMA_40055]

42. (S)-malate:NAD+ oxidoreductase (reversible) (No1)
   3.2413e-08 prot_W0TEG9 [cytoplasm] + pmet_r_0038_REV [mitochondrion] -> (S)-malate [mitochondrion] + NAD [mitochondrion]
   Genes: MDH1 [KLMA_60167]

43. (S)-malate:NAD+ oxidoreductase (reversible) (No2)
   3.2413e-08 prot_W0TAI6 [cytoplasm] + pmet_r_0038_REV [mitochondrion] -> (S)-malate [mitochondrion] + NAD [mitochondrion]
   Genes: MDH2 [KLMA_40391]

44. (S)-malate:NAD+ oxidoreductase (reversible) (No3)
   3.2413e-08 prot_W0TD84 [cytoplasm] + pmet_r_0038_REV [mitochondrion] -> (S)-malate [mitochondrion] + NAD [mitochondrion]
   Genes: MDH3 [KLMA_40055]

45. (S)-malate:NAD+ oxidoreductase (No2)
   1.5432e-05 prot_W0TAI6 [cytoplasm] + pmet_r_0038 [mitochondrion] -> H+ [mitochondrion] + NADH [mitochondrion] + oxaloacetate [mitochondrion]
   Genes: MDH2 [KLMA_40391]

46. (S)-malate:NAD+ oxidoreductase (No3)
   1.5432e-05 prot_W0TD84 [cytoplasm] + pmet_r_0038 [mitochondrion] -> H+ [mitochondrion] + NADH [mitochondrion] + oxaloacetate [mitochondrion]
   Genes: MDH3 [KLMA_40055]

47. Isocitrate:NADP+ oxidoreductase (arm)
   2 H+ + isocitrate + NADP(+) -> pmet_r_0050  (mitochondrion)
   Genes: IDP1 [KLMA_40470] or IDP2 [KLMA_30149]

48. Isocitrate:NADP+ oxidoreductase (No1)
   4.7646e-06 prot_W0TEG4 [cytoplasm] + pmet_r_0050 [mitochondrion] -> NADPH [mitochondrion] + oxalosuccinate [mitochondrion]
   Genes: IDP1 [KLMA_40470]

49. oxalosuccinate carboxy-lyase (2-oxoglutarate-forming) (arm)
   oxalosuccinate -> pmet_r_0036  (mitochondrion)
   Genes: IDP1 [KLMA_40470] or IDP2 [KLMA_30149]

50. oxalosuccinate carboxy-lyase (2-oxoglutarate-forming) (No1)
   3.858e-06 prot_W0TEG4 [cytoplasm] + pmet_r_0036 [mitochondrion] -> 2-oxoglutarate [mitochondrion] + CO2 [mitochondrion] + 2 H+ [mitochondrion]
   Genes: IDP1 [KLMA_40470]

51. oxalosuccinate carboxy-lyase (2-oxoglutarate-forming) (No2)
   3.858e-06 prot_W0TBI1 [cytoplasm] + pmet_r_0036 [mitochondrion] -> 2-oxoglutarate [mitochondrion] + CO2 [mitochondrion] + 2 H+ [mitochondrion]
   Genes: IDP2 [KLMA_30149]

52. Isocitrate:NADP+ oxidoreductase (No2)
   4.7646e-06 prot_W0TBI1 [cytoplasm] + pmet_r_0050 [mitochondrion] -> NADPH [mitochondrion] + oxalosuccinate [mitochondrion]
   Genes: IDP2 [KLMA_30149]

53. isocitrate hydro-lyase (cis-aconitate-forming) (arm)
   isocitrate -> pmet_r_0051  (mitochondrion)
   Genes: ACO2a [KLMA_10153] or ACO2b [KLMA_30312]

54. isocitrate hydro-lyase (cis-aconitate-forming) (No1)
   0.00025253 prot_W0T2Z0 [cytoplasm] + pmet_r_0051 [mitochondrion] -> cis-aconitate [mitochondrion] + H2O [mitochondrion]
   Genes: ACO2a [KLMA_10153]

55. isocitrate hydro-lyase (cis-aconitate-forming) (No2)
   0.00025253 prot_W0T7K6 [cytoplasm] + pmet_r_0051 [mitochondrion] -> cis-aconitate [mitochondrion] + H2O [mitochondrion]
   Genes: ACO2b [KLMA_30312]

56. isocitrate hydro-lyase (cis-aconitate-forming) (reversible) (No2)
   8.4175e-05 prot_W0T7K6 [cytoplasm] + pmet_r_0051_REV [mitochondrion] -> isocitrate [mitochondrion]
   Genes: ACO2b [KLMA_30312]

57. citrate hydro-lyase (cis-aconitate-forming) (No2)
   pmet_r_0048 [mitochondrion] + 5.2411e-05 prot_W0T7K6 [cytoplasm] -> cis-aconitate [mitochondrion] + H2O [mitochondrion]
   Genes: ACO2b [KLMA_30312]

Genes: CIT1, CIT3, KGD1, IDH1, IDH2, FUM1, KGD2, IDP1, IDP2, MDH1, MDH2, MDH3, PYC2, LSC2, LSC1, ACO2a, ACO2b, SDH2, SDH1, SDH4, KLMA_30124

Subsystem: Citrate cycle (TCA cycle)